Inositol phosphate metabolism in Klebsiella pneumoniae subsp pneumoniae 1084
Subsystem of AGORA2 Klebsiella pneumoniae subsp pneumoniae 1084, a genome-scale metabolic model of Klebsiella pneumoniae subsp pneumoniae 1084, version 2.01. It holds 19 reactions and 24 genes.
Reactions are grouped by the subsystem they have in other AGORA2 strains.

1. 1-Phosphatidyl-1D-Myo-Inositol-3, 4-Bisphosphate 4-Phosphohydrolase, EC 3.1.3.66
   H2O + 1-phosphatidyl-1D-myo-inositol 3,4-bisphosphate(5-) -> 1-phosphatidyl-1D-myo-inositol 3-phosphate(3-) + phosphate  (cytoplasm)
   Genes: A79E_RS23580
   Rhea 17196; KEGG R07299

2. Phosphatidylinositol-3, 4, 5-Trisphosphate 3-Phosphatase, EC 3.1.3.67
   H2O + 1-phosphatidyl-1D-myo-inositol 3,4-bisphosphate(5-) -> 1-phosphatidyl-1D-myo-inositol 4-phosphate(3-) + phosphate  (cytoplasm)
   Genes: WP_004140335.1

3. ATP:1-phosphatidyl-1D-myo-inositol-4-phosphate 5-phosphotransferase
   ATP + 1-phosphatidyl-1D-myo-inositol 4-phosphate(3-) <-> ADP + H+ + phosphatidylinositol 4,5-bisphosphate  (cytoplasm)
   Genes: WP_002920267.1

4. Inositol-1, 3-Bisphosphate 3-Phosphatase, EC 3.1.3.64
   H2O + 1D-myo-Inositol 1,3-bisphosphate -> 1D-myo-inositol 1-phosphate(2-) + phosphate  (cytoplasm)
   Genes: WP_004140335.1
   MetaNetX MNXR101563

5. Myo-Inositol 1-Phosphatase, EC 3.1.3.25
   H2O + 1D-myo-inositol 1-phosphate(2-) -> myo-inositol + phosphate  (cytoplasm)
   Genes: A79E_RS24395 or A79E_RS06360 or A79E_RS18570
   Rhea 27673; KEGG R01185; MetaNetX MNXR101570

6. inositol 2 dehydrogenase, EC 1.1.1.18
   myo-inositol + NAD+ -> 2-Inosose + H+ + NADH  (cytoplasm)
   Genes: A79E_RS19285 or A79E_RS19275 or WP_004186740.1
   MetaNetX MNXR3109

7. 2-Inosose dehydratase, EC 4.2.1.44
   2-Inosose -> D-2,3-Diketo 4-deoxy-epi-inositol + H2O  (cytoplasm)
   Genes: A79E_RS19290 or A79E_RS12545 or A79E_RS23210 or WP_014907554.1
   MetaNetX MNXR73960

8. D-2,3-Diketo 4-deoxy-epi-inositol dehydratase, EC 3.7.1
   D-2,3-Diketo 4-deoxy-epi-inositol + H2O -> 2-deoxy-5-keto-D-gluconic acid + H+  (cytoplasm)
   Genes: A79E_RS23225
   MetaNetX MNXR87216

9. 5-deoxy-glucuronate isomerase (EC 5.3.1.-), EC 5.3.1.30
   5-Deoxy glucuronic acid <-> 2-deoxy-5-keto-D-gluconic acid  (cytoplasm)
   Genes: A79E_RS23250 or WP_004177654.1
   MetaNetX MNXR18179

10. 2-Deoxy-5-Keto-D-gluconate kinase, EC 2.7.1.92
   ATP + 2-deoxy-5-keto-D-gluconic acid -> ADP + 6-phosphonato-5-dehydro-2-deoxy-D-gluconate(3-) + H+  (cytoplasm)
   Genes: (WP_004177654.1 or A79E_RS23250) and A79E_RS23235
   MetaNetX MNXR8291

11. 2-Deoxy-5-keto-D-gluconate 6-phosphate aldolase, EC 4.1.2.29
   6-phosphonato-5-dehydro-2-deoxy-D-gluconate(3-) -> Dihydroxyacetone phosphate + 3-oxopropanoate  (cytoplasm)
   MetaNetX MNXR7164

12. D-2,3-Dikety 4-deoxy-epi-inisitol dehydratase, EC 3.7.1.22
   D-2,3-Diketo 4-deoxy-epi-inositol + H2O -> 5-Deoxy glucuronic acid + H+  (cytoplasm)
   Genes: A79E_RS23225 or A79E_RS04715
   MetaNetX MNXR75503

13. Inositol-1, 4, 5-Trisphosphate 3-Kinase
   ATP + 1D-myo-inositol 1,4,5-trisphosphate(6-) -> ADP + H+ + 1D-myo-inositol 1,3,4,5-tetrakisphosphate(8-)  (cytoplasm)
   Genes: A79E_RS16955 or WP_004147813.1
   MetaNetX MNXR101564

14. Inositol-1, 3, 4, 5-Trisphosphate 5-Phosphatase
   H2O + 1D-myo-inositol 1,3,4,5-tetrakisphosphate(8-) -> 1D-myo-inositol 1,3,4-trisphosphate(6-) + phosphate  (cytoplasm)
   Genes: WP_004177678.1
   MetaNetX MNXR100889

15. Inositol-1, 4, 5-Trisphosphate 5-Phosphatase
   H2O + 1D-myo-inositol 1,4,5-trisphosphate(6-) -> (1R,2R,3R,4R,5R,6S)-2,3,5,6-tetrahydroxy-4-(phosphonatooxy)cyclohexyl phosphate + phosphate  (cytoplasm)
   Genes: WP_004177678.1
   MetaNetX MNXR101565

16. Inositol-3, 4-Bisphosphate 4-Phosphatase, EC 3.1.3.66
   H2O + 1D-myo-Inositol 3,4-bisphosphate -> 1D-myo-inositol 3-phosphate(2-) + phosphate  (cytoplasm)
   Genes: A79E_RS23580
   MetaNetX MNXR100776

17. Myo-Inositol 3-Phosphatase, EC 3.1.3.25
   H2O + 1D-myo-inositol 3-phosphate(2-) -> myo-inositol + phosphate  (cytoplasm)
   Genes: A79E_RS24395 or A79E_RS06360 or A79E_RS18570
   Rhea 30742; KEGG R01187; MetaNetX MNXR101574

18. Myo-Inositol 4-Phosphatase, EC 3.1.3.25
   H2O + 1D-myo-inositol 4-phosphate(2-) -> myo-inositol + phosphate  (cytoplasm)
   Genes: A79E_RS18570 or A79E_RS06360 or A79E_RS24395
   Rhea 30738; KEGG R01186; MetaNetX MNXR101579

19. myo-Inositol-hexakisphosphate 6-phosphohydrolase
   H2O + myo-inositol hexakisphosphate(12-) <-> myo-inositol 1,3,4,5,6-pentakisphosphate(10-) + phosphate  (cytoplasm)
   Genes: A79E_RS20565 or WP_004177487.1 or A79E_RS22100